One subsystem of Lactobacillus senmaizukei DSM 21775 = NBRC 103853 (Tjmoutinho/Lactobacillus), a genome-scale metabolic model of Levilactobacillus senmaizukei DSM 21775 = NBRC 103853: 3 reactions and 8 genes.
The model file names no subsystems; reactions are grouped by the subsystem or pathway that their identifiers have in BiGG, VMH, KEGG or MetaCyc, so a group may be only a fragment of its pathway.

- NAD + (S)-3-Hydroxybutyryl-CoA <=> NADH + H+ + Acetoacetyl-CoA in the cytosol. (S)-3-Hydroxybutanoyl-CoA:NAD+ oxidoreductase (EC 1.1.1.211, 1.1.1.35), encoded by 1423803_._3_._peg_._53 or 1423803_._3_._peg_._53.
- 2 Acetyl-CoA <=> CoA + Acetoacetyl-CoA in the cytosol. Acetyl-CoA:acetyl-CoA C-acetyltransferase (EC 2.3.1.9), encoded by 1423803_._3_._peg_._1778 or 1423803_._3_._peg_._1778.
- NAD + 1-Alcohol <=> NADH + H+ + RCHO in the cytosol. primary_alcohol:NAD+ oxidoreductase (EC 1.1.1.1, 1.1.1.71), encoded by 1423803_._3_._peg_._1017 or 1423803_._3_._peg_._1655 or 1423803_._3_._peg_._2037 or 1423803_._3_._peg_._2053 or 1423803_._3_._peg_._2124 or 1423803_._3_._peg_._533.

Genes: 1423803_._3_._peg_._53, 1423803_._3_._peg_._1778, 1423803_._3_._peg_._1017, 1423803_._3_._peg_._1655, 1423803_._3_._peg_._2037, 1423803_._3_._peg_._2053, 1423803_._3_._peg_._2124, 1423803_._3_._peg_._533

Subsystem: Fatty Acid Degradation